sf301 (PaulineGHG/aucomana): pyruvate fermentation to acetate IV
Organism: an organism or community that the file does not name
3 reactions and 11 genes.

1. acetate kinase
   ATP + acetate <=> ADP + acetyl phosphate  (cytosol)
   Genes: (SF3155) or (SF2372) or (SF1859)

2. phosphotransacetylase
   phosphate + acetyl-CoA <=> acetyl phosphate + CoA  (cytosol)
   Genes: (SF2373) or (SF2586) or (SF2505)

3. probable formate acetyltransferase 3
   formate + acetyl-CoA <=> pyruvate + CoA  (cytosol)
   Genes: (SF0773) or (SF0898) or (SF3154) or (SF4028) or (SF2641)